# Biosynthesis of secondary metabolites - Chromobacterium phragmitis IIBBL 274-1 (part 3 of 3)
KEGG pathway chrb01110
Organism: Chromobacterium phragmitis IIBBL 274-1 (Prokaryotes > Bacteria > Betaproteobacteria > Chromobacterium)
Derived from the reference map by orthology, which does not show that the pathway is active here.

Further reactions
- L-Proline <=> (S)-1-Pyrroline-5-carboxylate. L-Proline + Quinone <=> (S)-1-Pyrroline-5-carboxylate + Hydroquinone (R01253, EC 1.5.5.2). Catalysed by RHH-type transcriptional regulator, proline utilization regulon repressor / proline dehydrogenase / delta 1-pyrroline-5-carboxylate dehydrogenase: putA (DK843_05600).
- ATP + Glycerol <=> ADP + sn-Glycerol 3-phosphate (R00847, EC 2.7.1.30). Catalysed by glycerol kinase: glpK (DK843_13645).
- Links Triacylglycerol and 1,2-Diacyl-sn-glycerol. Triacylglycerol + H2O <=> 1,2-Diacyl-sn-glycerol + Fatty acid (R02250, EC 3.1.1.3). Catalysed by triacylglycerol lipase: DK843_03470.
- Phosphatidate <=> CDP-diacylglycerol. CDP-diacylglycerol + H2O <=> CMP + Phosphatidate (R01797, EC 3.6.1.26). Catalysed by CDP-diacylglycerol pyrophosphatase: DK843_15315.
- CDP-diacylglycerol <=> Phosphatidylserine. CDP-diacylglycerol + L-Serine <=> CMP + Phosphatidylserine (R01800, EC 2.7.8.8). Catalysed by CDP-diacylglycerol---serine O-phosphatidyltransferase: DK843_18560.
- Phosphatidylserine <=> Phosphatidylethanolamine. Phosphatidylserine <=> Phosphatidylethanolamine + CO2 (R02055, EC 4.1.1.65). Catalysed by phosphatidylserine decarboxylase: psd (DK843_11845).
- Phosphatidate <=> CDP-diacylglycerol. CTP + Phosphatidate <=> Diphosphate + CDP-diacylglycerol (R01799, EC 2.7.7.41). Catalysed by phosphatidate cytidylyltransferase: DK843_00995, DK843_19450.
- Phosphatidate <=> 1-Acyl-sn-glycerol 3-phosphate. Phosphatidate + CoA <=> 1-Acyl-sn-glycerol 3-phosphate + Acyl-CoA (R02241, EC 2.3.1.51). Catalysed by 1-acyl-sn-glycerol-3-phosphate acyltransferase: DK843_16695, DK843_21085.
- Phosphatidylcholine <=> 1,2-Diacyl-sn-glycerol. Phosphatidylcholine + H2O <=> 1,2-Diacyl-sn-glycerol + Choline phosphate (R01312, EC 3.1.4.3). Catalysed by phospholipase C: DK843_01120, DK843_10355.
- 1,2-Diacyl-sn-glycerol <=> Phosphatidate. ATP + 1,2-Diacyl-sn-glycerol <=> ADP + Phosphatidate (R02240, EC 2.7.1.107). Catalysed by diacylglycerol kinase (ATP): DK843_15520.
- Phosphatidylethanolamine <=> 1,2-Diacyl-sn-glycerol. Phosphatidylethanolamine + H2O <=> 1,2-Diacyl-sn-glycerol + Ethanolamine phosphate (R02052, EC 3.1.4.3). Catalysed by phospholipase C: DK843_01120, DK843_10355.
- Phosphatidylethanolamine <=> Phosphatidyl-N-methylethanolamine. S-Adenosyl-L-methionine + Phosphatidylethanolamine <=> S-Adenosyl-L-homocysteine + Phosphatidyl-N-methylethanolamine (R02056, EC 2.1.1.17). Catalysed by phosphatidylethanolamine/phosphatidyl-N-methylethanolamine N-methyltransferase: DK843_15000.
- Phosphatidyl-N-methylethanolamine <=> Phosphatidyl-N-dimethylethanolamine. S-Adenosyl-L-methionine + Phosphatidyl-N-methylethanolamine <=> S-Adenosyl-L-homocysteine + Phosphatidyl-N-dimethylethanolamine (R03424, EC 2.1.1.71). Catalysed by phosphatidylethanolamine/phosphatidyl-N-methylethanolamine N-methyltransferase: DK843_15000.
- Phosphatidyl-N-dimethylethanolamine <=> Phosphatidylcholine. S-Adenosyl-L-methionine + Phosphatidyl-N-dimethylethanolamine <=> S-Adenosyl-L-homocysteine + Phosphatidylcholine (R01320, EC 2.1.1.71). Catalysed by phosphatidylethanolamine/phosphatidyl-N-methylethanolamine N-methyltransferase: DK843_15000.
- ADP <=> ATP. ATP + NDP <=> ADP + Nucleoside triphosphate (R00331, EC 2.7.4.6). Catalysed by nucleoside-diphosphate kinase: DK843_08190.
- L-Glutamate 5-semialdehyde <=> L-Glutamyl 5-phosphate. L-Glutamate 5-semialdehyde + Orthophosphate + NADP+ <=> L-Glutamyl 5-phosphate + NADPH + H+ (R03313, EC 1.2.1.41). Catalysed by glutamate-5-semialdehyde dehydrogenase: DK843_15450.
- N-Acetyl-L-glutamate 5-semialdehyde <=> N-Acetyl-L-glutamate 5-phosphate. N-Acetyl-L-glutamate 5-semialdehyde + Orthophosphate + NADP+ <=> N-Acetyl-L-glutamate 5-phosphate + NADPH + H+ (R03443, EC 1.2.1.38). Catalysed by N-acetyl-gamma-glutamyl-phosphate reductase: DK843_09030.
- S-Adenosylmethioninamine + Putrescine <=> Spermidine. S-Adenosylmethioninamine + Putrescine <=> 5'-Methylthioadenosine + Spermidine (R01920, EC 2.5.1.16). Catalysed by spermidine synthase: DK843_13430, DK843_16295.
- sn-Glycerol 3-phosphate <=> Glycerone phosphate. sn-Glycerol 3-phosphate + NAD+ <=> Glycerone phosphate + NADH + H+ (R00842, EC 1.1.1.94). Catalysed by glycerol-3-phosphate dehydrogenase (NAD(P)+): DK843_18640.
- sn-Glycerol 3-phosphate <=> Glycerone phosphate. sn-Glycerol 3-phosphate + NADP+ <=> Glycerone phosphate + NADPH + H+ (R00844, EC 1.1.1.94). Catalysed by glycerol-3-phosphate dehydrogenase (NAD(P)+): DK843_18640.
- sn-Glycerol 3-phosphate <=> Glycerone phosphate. sn-Glycerol 3-phosphate + FAD <=> Glycerone phosphate + FADH2 (R00848, EC 1.1.5.3). Catalysed by glycerol-3-phosphate dehydrogenase: DK843_13630.
- sn-Glycerol 3-phosphate <=> 1-Acyl-sn-glycerol 3-phosphate. Acyl phosphate + sn-Glycerol 3-phosphate <=> 1-Acyl-sn-glycerol 3-phosphate + Orthophosphate (R12241, EC 2.3.1.275). Catalysed by acyl phosphate:glycerol-3-phosphate acyltransferase: plsY (DK843_08995).
- D-Ribulose 5-phosphate <=> D-Xylulose 5-phosphate (R01529, EC 5.1.3.1). Catalysed by ribulose-phosphate 3-epimerase: DK843_00890.
- 2-Polyprenyl-6-methoxyphenol <=> 2-Polyprenyl-6-methoxy-1,4-benzoquinone. 2-Polyprenyl-6-methoxyphenol + Oxygen <=> 2-Polyprenyl-6-methoxy-1,4-benzoquinone + H2O (R08773, EC 1.14.13.-). Catalysed by 2-octaprenyl-6-methoxyphenol hydroxylase: DK843_05800.
- 2-Polyprenyl-6-methoxy-1,4-benzoquinone <=> 2-Polyprenyl-3-methyl-6-methoxy-1,4-benzoquinone. 2-Polyprenyl-6-methoxy-1,4-benzoquinone + S-Adenosyl-L-methionine <=> 2-Polyprenyl-3-methyl-6-methoxy-1,4-benzoquinone + S-Adenosyl-L-homocysteine (R08774). Catalysed by demethylmenaquinone methyltransferase / 2-methoxy-6-polyprenyl-1,4-benzoquinol methylase: DK843_17905.
- 2-Polyprenyl-3-methyl-6-methoxy-1,4-benzoquinone <=> 2-Polyprenyl-3-methyl-5-hydroxy-6-methoxy-1,4-benzoquinone. 2-Polyprenyl-3-methyl-6-methoxy-1,4-benzoquinone + Reduced acceptor + Oxygen <=> 2-Polyprenyl-3-methyl-5-hydroxy-6-methoxy-1,4-benzoquinone + Acceptor + H2O (R08775, EC 1.14.13.-). Catalysed by 3-demethoxyubiquinol 3-hydroxylase: ubiF; 3-demethoxyubiquinol 3-hydroxylase: DK843_07260.
- D-Fructose 6-phosphate <=> D-Fructose 1,6-bisphosphate. ATP + D-Fructose 6-phosphate <=> ADP + D-Fructose 1,6-bisphosphate (R00756, EC 2.7.1.11). Catalysed by ATP-dependent phosphofructokinase / diphosphate-dependent phosphofructokinase: DK843_21485.
- D-Fructose 1,6-bisphosphate <=> Glycerone phosphate + D-Glyceraldehyde 3-phosphate (R01068, EC 4.1.2.13). Catalysed by fructose-bisphosphate aldolase, class II: DK843_13970.
- D-Glyceraldehyde 3-phosphate <=> Glycerone phosphate (R01015, EC 5.3.1.1). Catalysed by triosephosphate isomerase (TIM): DK843_17650.
- D-Glyceraldehyde 3-phosphate <=> 3-Phospho-D-glyceroyl phosphate. D-Glyceraldehyde 3-phosphate + Orthophosphate + NAD+ <=> 3-Phospho-D-glyceroyl phosphate + NADH + H+ (R01061, EC 1.2.1.12). Catalysed by glyceraldehyde 3-phosphate dehydrogenase (phosphorylating): DK843_07440, gap (DK843_11985), gap (DK843_13950).
- D-Glyceraldehyde 3-phosphate + D-Fructose 6-phosphate <=> D-Erythrose 4-phosphate + D-Xylulose 5-phosphate. D-Fructose 6-phosphate + D-Glyceraldehyde 3-phosphate <=> D-Erythrose 4-phosphate + D-Xylulose 5-phosphate (R01067, EC 2.2.1.1). Catalysed by transketolase: DK843_01365, tkt (DK843_13945).
- D-Glyceraldehyde 3-phosphate + Sedoheptulose 7-phosphate <=> D-Xylulose 5-phosphate + D-Ribose 5-phosphate. Sedoheptulose 7-phosphate + D-Glyceraldehyde 3-phosphate <=> D-Ribose 5-phosphate + D-Xylulose 5-phosphate (R01641, EC 2.2.1.1). Catalysed by transketolase: DK843_01365, tkt.
- D-Ribose 5-phosphate <=> 5-Phospho-alpha-D-ribose 1-diphosphate. ATP + D-Ribose 5-phosphate <=> AMP + 5-Phospho-alpha-D-ribose 1-diphosphate (R01049, EC 2.7.6.1). Catalysed by ribose-phosphate pyrophosphokinase: DK843_14735, DK843_16725.
- D-Ribose 5-phosphate <=> D-Ribulose 5-phosphate (R01056, EC 5.3.1.6). Catalysed by ribose 5-phosphate isomerase A: DK843_19360.
- D-Glyceraldehyde 3-phosphate + Sedoheptulose 7-phosphate <=> D-Erythrose 4-phosphate + D-Fructose 6-phosphate. Sedoheptulose 7-phosphate + D-Glyceraldehyde 3-phosphate <=> D-Erythrose 4-phosphate + D-Fructose 6-phosphate (R08575, EC 2.2.1.2). Catalysed by transaldolase: tal (DK843_11965).
- D-Fructose 6-phosphate <=> D-Fructose 1,6-bisphosphate. D-Fructose 1,6-bisphosphate + H2O <=> D-Fructose 6-phosphate + Orthophosphate (R00762, EC 3.1.3.11). Catalysed by fructose-1,6-bisphosphatase I: DK843_02365.
- D-Fructose 6-phosphate <=> D-Fructose 1,6-bisphosphate. Diphosphate + D-Fructose 6-phosphate <=> Orthophosphate + D-Fructose 1,6-bisphosphate (R00764, EC 2.7.1.90). Catalysed by ATP-dependent phosphofructokinase / diphosphate-dependent phosphofructokinase: DK843_21485.
- 2-Oxoadipate <=> Glutaryl-CoA. 2-Oxoadipate + CoA + NAD+ <=> Glutaryl-CoA + CO2 + NADH + H+ (R01933, EC 1.2.1.-). Catalysed by dihydrolipoyl dehydrogenase: DK843_00430, lpdA; 2-oxoglutarate dehydrogenase E2 component (dihydrolipoamide succinyltransferase): DK843_18370.
- Glutaryl-CoA <=> Crotonoyl-CoA. Glutaryl-CoA + Electron-transferring flavoprotein <=> Crotonoyl-CoA + Reduced electron-transferring flavoprotein + CO2 (R02488, EC 1.3.8.6). Catalysed by glutaryl-CoA dehydrogenase: DK843_10110.
- Indole <=> L-Tryptophan. L-Serine + Indole <=> L-Tryptophan + H2O (R00674, EC 4.2.1.20). Catalysed by tryptophan synthase alpha chain: DK843_03715; tryptophan synthase beta chain: trpB.
- S-Adenosyl-L-methionine <=> S-Adenosylmethioninamine. S-Adenosyl-L-methionine + H+ <=> S-Adenosylmethioninamine + CO2 (R00178, EC 4.1.1.50). Catalysed by S-adenosylmethionine decarboxylase: speD (DK843_13450).
- L-Arginine <=> L-Citrulline. L-Arginine + H2O <=> L-Citrulline + Ammonia (R00552, EC 3.5.3.6). Catalysed by arginine deiminase: DK843_09525.
- L-Arginine <=> Agmatine. L-Arginine <=> Agmatine + CO2 (R00566, EC 4.1.1.19). Catalysed by arginine decarboxylase: DK843_16810; arginine decarboxylase: DK843_00170, DK843_04125.
- Agmatine <=> Putrescine. Agmatine + H2O <=> Putrescine + Urea (R01157, EC 3.5.3.11). Catalysed by agmatinase: speB (DK843_12405).
- Agmatine <=> N-Carbamoylputrescine. Agmatine + H2O <=> N-Carbamoylputrescine + Ammonia (R01416, EC 3.5.3.12). Catalysed by agmatine deiminase: DK843_06440.
- Prephenate <=> 3-(4-Hydroxyphenyl)pyruvate. Prephenate + NAD+ <=> 3-(4-Hydroxyphenyl)pyruvate + CO2 + NADH + H+ (R01728, EC 1.3.1.12). Catalysed by prephenate dehydrogenase: DK843_07465.
- Isocitrate <=> Oxalosuccinate. Isocitrate + NADP+ <=> Oxalosuccinate + NADPH + H+ (R01899, EC 1.1.1.42). Catalysed by isocitrate dehydrogenase: DK843_08880.
- Oxalosuccinate <=> 2-Oxoglutarate. Oxalosuccinate <=> 2-Oxoglutarate + CO2 (R00268, EC 1.1.1.42). Catalysed by isocitrate dehydrogenase: DK843_08880.
- (S)-Malate <=> Fumarate. (S)-Malate <=> Fumarate + H2O (R01082, EC 4.2.1.2). Catalysed by fumarate hydratase, class I: DK843_07800; fumarate hydratase, class II: fumC (DK843_09410), fumC (DK843_18605).
- D-Glucose 1-phosphate <=> alpha-D-Glucose 6-phosphate (R00959, EC 5.4.2.2). Catalysed by phosphomannomutase / phosphoglucomutase: DK843_00840.
- alpha-D-Glucose 6-phosphate <=> beta-D-Glucose 6-phosphate (R02739, EC 5.1.3.15, 5.3.1.9). Catalysed by glucose-6-phosphate 1-epimerase: DK843_13310; glucose-6-phosphate isomerase: DK843_02090, DK843_14240.
- beta-D-Glucose 6-phosphate <=> D-Glucono-1,5-lactone 6-phosphate. beta-D-Glucose 6-phosphate + NADP+ <=> D-Glucono-1,5-lactone 6-phosphate + NADPH + H+ (R02736, EC 1.1.1.363, 1.1.1.49). Catalysed by glucose-6-phosphate 1-dehydrogenase: zwf (DK843_14220).
- D-Glucono-1,5-lactone 6-phosphate <=> 6-Phospho-D-gluconate. D-Glucono-1,5-lactone 6-phosphate + H2O <=> 6-Phospho-D-gluconate (R02035, EC 3.1.1.31). Catalysed by 6-phosphogluconolactonase: pgl (DK843_14225).
- beta-D-Glucose 6-phosphate <=> D-Glucono-1,5-lactone 6-phosphate. beta-D-Glucose 6-phosphate + NAD+ <=> D-Glucono-1,5-lactone 6-phosphate + NADH + H+ (R10907, EC 1.1.1.363). Catalysed by glucose-6-phosphate 1-dehydrogenase: zwf.
- alpha-D-Glucose 6-phosphate <=> beta-D-Fructose 6-phosphate (R02740, EC 5.3.1.9). Catalysed by glucose-6-phosphate isomerase: DK843_02090, DK843_14240.
- alpha-D-Glucose 6-phosphate <=> D-Fructose 6-phosphate (R13199, EC 5.3.1.9). Catalysed by glucose-6-phosphate isomerase: DK843_02090, DK843_14240.
- D-Glucose 1-phosphate <=> D-Glucose 6-phosphate (R08639, EC 5.4.2.2). Catalysed by phosphomannomutase / phosphoglucomutase: DK843_00840.
- D-Glucose 6-phosphate <=> D-Glucose. ATP + D-Glucose <=> ADP + D-Glucose 6-phosphate (R00299, EC 2.7.1.2). Catalysed by glucokinase: DK843_14230.
- D-Gluconic acid <=> 6-Phospho-D-gluconate. ATP + D-Gluconic acid <=> ADP + 6-Phospho-D-gluconate (R01737, EC 2.7.1.12). Catalysed by gluconokinase: DK843_04530.
- D-Glucose 6-phosphate <=> D-Fructose 6-phosphate (R00771, EC 5.3.1.9). Catalysed by glucose-6-phosphate isomerase: DK843_02090, DK843_14240.
- 1D-myo-Inositol 3-phosphate <=> myo-Inositol. 1D-myo-Inositol 3-phosphate + H2O <=> myo-Inositol + Orthophosphate (R01187, EC 3.1.3.25). Catalysed by myo-inositol-1(or 4)-monophosphatase: DK843_08780, DK843_13065.
- L-Homoserine <=> O-Succinyl-L-homoserine. Succinyl-CoA + L-Homoserine <=> CoA + O-Succinyl-L-homoserine (R01777, EC 2.3.1.46). Catalysed by homoserine O-acetyltransferase/O-succinyltransferase: DK843_10905.
- O-Succinyl-L-homoserine <=> Succinate + L-Cystathionine. O-Succinyl-L-homoserine + L-Cysteine <=> L-Cystathionine + Succinate (R03260, EC 2.5.1.48). Catalysed by cystathionine gamma-synthase: DK843_16765.
- Succinate <=> Succinyl-CoA. ATP + Succinate + CoA <=> ADP + Orthophosphate + Succinyl-CoA (R00405, EC 6.2.1.5). Catalysed by succinyl-CoA synthetase alpha subunit: DK843_18395; succinyl-CoA synthetase beta subunit: DK843_18390.
- Succinate <=> Fumarate. Quinone + Succinate <=> Hydroquinone + Fumarate (R02164, EC 1.3.5.1). Catalysed by succinate dehydrogenase flavoprotein subunit: sdhA (DK843_18345); succinate dehydrogenase iron-sulfur subunit: sdhB (DK843_18350); succinate dehydrogenase cytochrome b subunit: sdhC (DK843_18335); succinate dehydrogenase membrane anchor subunit: sdhD (DK843_18340); succinate dehydrogenase flavoprotein subunit: DK843_07250; succinate dehydrogenase iron-sulfur subunit: DK843_07245; succinate dehydrogenase subunit C: DK843_07240; succinate dehydrogenase subunit D: DK843_07235.
- L-Threonine <=> Glycine. L-Threonine <=> Glycine + Acetaldehyde (R00751, EC 4.1.2.48). Catalysed by threonine aldolase: DK843_15345.
- L-Threonine <=> 2-Oxobutanoate. L-Threonine <=> 2-Oxobutanoate + Ammonia (R00996, EC 4.3.1.19). Catalysed by threonine dehydratase: ilvA, DK843_06400; L-serine/L-threonine ammonia-lyase: DK843_00490.
- Protodeoxyviolaceinic acid <=> Protoviolaceinic acid. Protodeoxyviolaceinic acid + NADH + H+ + Oxygen <=> Protoviolaceinic acid + NAD+ + H2O (R11158, EC 1.14.13.217). Catalysed by protodeoxyviolaceinate monooxygenase: DK843_06505.
- Protoviolaceinic acid <=> Violaceinic acid. Protoviolaceinic acid + Oxygen + NADH + H+ <=> Violaceinic acid + NAD+ + H2O (R11373, EC 1.14.13.224). Catalysed by violacein synthase: DK843_06510.
- Fe-coproporphyrin III <=> Coproporphyrin III. Fe-coproporphyrin III + 2 H+ <=> Coproporphyrin III + Fe2+ (R11329, EC 4.99.1.9). Catalysed by protoporphyrin/coproporphyrin ferrochelatase: DK843_02550.
- Aminofructose 6-phosphate <=> Iminoerythrose 4-phosphate. Aminofructose 6-phosphate + D-Ribose 5-phosphate <=> Iminoerythrose 4-phosphate + Sedoheptulose 7-phosphate (R06590, EC 2.2.1.1). Catalysed by transketolase: DK843_01365, tkt.
- AMP <=> ADP. ATP + AMP <=> 2 ADP (R00127, EC 2.7.4.3). Catalysed by adenylate kinase: DK843_07125.
- IMP <=> 1-(5'-Phosphoribosyl)-5-formamido-4-imidazolecarboxamide. IMP + H2O <=> 1-(5'-Phosphoribosyl)-5-formamido-4-imidazolecarboxamide (R01127, EC 3.5.4.10). Catalysed by phosphoribosylaminoimidazolecarboxamide formyltransferase / IMP cyclohydrolase: purH (DK843_12145).
- IMP <=> Xanthosine 5'-phosphate. IMP + NAD+ + H2O <=> Xanthosine 5'-phosphate + NADH + H+ (R01130, EC 1.1.1.205). Catalysed by IMP dehydrogenase: DK843_19625.
- Xanthosine 5'-phosphate <=> Xanthine. Xanthosine 5'-phosphate + Diphosphate <=> Xanthine + 5-Phospho-alpha-D-ribose 1-diphosphate (R02142, EC 2.4.2.8). Catalysed by hypoxanthine phosphoribosyltransferase: DK843_10020.
- Xanthosine 5'-phosphate <=> Xanthosine. Xanthosine 5'-phosphate + H2O <=> Xanthosine + Orthophosphate (R02719, EC 3.1.3.5). Catalysed by 5'-nucleotidase: DK843_20800; 5'-nucleotidase: DK843_06380; 5'/3'-nucleotidase: DK843_08955; 5'-nucleotidase / UDP-sugar diphosphatase: ushA (DK843_21480).
- Xanthosine <=> Xanthine. Xanthosine + Orthophosphate <=> Xanthine + alpha-D-Ribose 1-phosphate (R02297, EC 2.4.2.1). Catalysed by purine-nucleoside phosphorylase: deoD (DK843_09045).
- L-Asparagine <=> L-Aspartate. L-Asparagine + H2O <=> L-Aspartate + Ammonia (R00485, EC 3.5.1.1). Catalysed by L-asparaginase: DK843_21215; L-asparaginase / beta-aspartyl-peptidase: DK843_16775.
- Sulfate <=> Adenylyl sulfate. ATP + Sulfate <=> Diphosphate + Adenylyl sulfate (R00529, EC 2.7.7.4). Catalysed by sulfate adenylyltransferase subunit 1: DK843_01790; sulfate adenylyltransferase subunit 2: DK843_01785.
- L-Asparagine <=> L-Aspartate. ATP + L-Aspartate + L-Glutamine + H2O <=> AMP + Diphosphate + L-Asparagine + L-Glutamate (R00578, EC 6.3.5.4). Catalysed by asparagine synthase (glutamine-hydrolysing): asnB (DK843_10850), asnB (DK843_17245), asnB (DK843_21345).
- N-Acetylornithine <=> L-Ornithine. N-Acetylornithine + H2O <=> Acetate + L-Ornithine (R00669, EC 3.5.1.16). Catalysed by acetylornithine deacetylase: argE (DK843_02140).
- Ethanol <=> Acetaldehyde. Ethanol + NAD+ <=> Acetaldehyde + NADH + H+ (R00754, EC 1.1.1.1). Catalysed by S-(hydroxymethyl)glutathione dehydrogenase / alcohol dehydrogenase: DK843_11180; acetaldehyde dehydrogenase / alcohol dehydrogenase: DK843_18685; alcohol dehydrogenase: DK843_03540; alcohol / (R,R)-butanediol / aldehyde dehydrogenase: DK843_00510.
- 5-Phosphoribosylamine <=> 5-Phospho-alpha-D-ribose 1-diphosphate. 5-Phosphoribosylamine + Diphosphate + L-Glutamate <=> L-Glutamine + 5-Phospho-alpha-D-ribose 1-diphosphate + H2O (R01072, EC 2.4.2.14). Catalysed by amidophosphoribosyltransferase: DK843_02705.
- L-Leucine <=> 4-Methyl-2-oxopentanoate. L-Leucine + 2-Oxoglutarate <=> 4-Methyl-2-oxopentanoate + L-Glutamate (R01090, EC 2.6.1.42). Catalysed by branched-chain amino acid aminotransferase: DK843_00725.
- alpha-D-Glucose <=> beta-D-Glucose (R01602, EC 5.1.3.3). Catalysed by aldose 1-epimerase: DK843_20110.
- beta-D-Glucose <=> beta-D-Glucose 6-phosphate. ATP + beta-D-Glucose <=> ADP + beta-D-Glucose 6-phosphate (R01600, EC 2.7.1.2). Catalysed by glucokinase: DK843_14230.
- Apo-[acyl-carrier protein] <=> Acyl-carrier protein. CoA + Apo-[acyl-carrier protein] <=> Adenosine 3',5'-bisphosphate + Acyl-carrier protein (R01625, EC 2.7.8.7). Catalysed by holo-[acyl-carrier protein] synthase: DK843_00610; enterobactin synthetase component D / holo-[acyl-carrier protein] synthase: DK843_03195.
- alpha-D-Glucose <=> alpha-D-Glucose 6-phosphate. ATP + alpha-D-Glucose <=> ADP + alpha-D-Glucose 6-phosphate (R01786, EC 2.7.1.2). Catalysed by glucokinase: DK843_14230.
- (R,R)-Butane-2,3-diol <=> (R)-Acetoin. (R,R)-Butane-2,3-diol + NAD+ <=> (R)-Acetoin + NADH + H+ (R02946, EC 1.1.1.4). Catalysed by meso-butanediol dehydrogenase / (S,S)-butanediol dehydrogenase / diacetyl reductase: DK843_01370; alcohol / (R,R)-butanediol / aldehyde dehydrogenase: DK843_00510.
- (S)-3-Hydroxybutanoyl-CoA <=> Crotonoyl-CoA. (S)-3-Hydroxybutanoyl-CoA <=> Crotonoyl-CoA + H2O (R03026, EC 4.2.1.150). Catalysed by short-chain-enoyl-CoA hydratase: DK843_05525.
- (S,S)-Butane-2,3-diol <=> (S)-Acetoin. (S,S)-Butane-2,3-diol + NAD+ <=> (S)-Acetoin + NADH + H+ (R03707, EC 1.1.1.76). Catalysed by meso-butanediol dehydrogenase / (S,S)-butanediol dehydrogenase / diacetyl reductase: DK843_01370.
- 5-Phosphoribosylamine <=> 5'-Phosphoribosylglycinamide. ATP + 5-Phosphoribosylamine + Glycine <=> ADP + Orthophosphate + 5'-Phosphoribosylglycinamide (R04144, EC 6.3.4.13). Catalysed by phosphoribosylamine---glycine ligase: DK843_12140.
- 5'-Phosphoribosylglycinamide <=> 5'-Phosphoribosyl-N-formylglycinamide. 10-Formyltetrahydrofolate + 5'-Phosphoribosylglycinamide <=> Tetrahydrofolate + 5'-Phosphoribosyl-N-formylglycinamide (R04325, EC 2.1.2.2). Catalysed by phosphoribosylglycinamide formyltransferase 1: DK843_08660.
- 5'-Phosphoribosyl-N-formylglycinamide <=> 2-(Formamido)-N1-(5'-phosphoribosyl)acetamidine. ATP + 5'-Phosphoribosyl-N-formylglycinamide + L-Glutamine + H2O <=> ADP + Orthophosphate + 2-(Formamido)-N1-(5'-phosphoribosyl)acetamidine + L-Glutamate (R04463, EC 6.3.5.3). Catalysed by phosphoribosylformylglycinamidine synthase: DK843_00470.
- 2-(Formamido)-N1-(5'-phosphoribosyl)acetamidine <=> Aminoimidazole ribotide. ATP + 2-(Formamido)-N1-(5'-phosphoribosyl)acetamidine <=> ADP + Orthophosphate + Aminoimidazole ribotide (R04208, EC 6.3.3.1). Catalysed by phosphoribosylformylglycinamidine cyclo-ligase: DK843_08655.
- Aminoimidazole ribotide <=> 5-Carboxyamino-1-(5-phospho-D-ribosyl)imidazole. ATP + Aminoimidazole ribotide + HCO3- <=> ADP + Orthophosphate + 5-Carboxyamino-1-(5-phospho-D-ribosyl)imidazole (R07404, EC 6.3.4.18). Catalysed by 5-(carboxyamino)imidazole ribonucleotide synthase: DK843_14310.
- 5-Carboxyamino-1-(5-phospho-D-ribosyl)imidazole <=> 1-(5-Phospho-D-ribosyl)-5-amino-4-imidazolecarboxylate (R07405, EC 5.4.99.18). Catalysed by 5-(carboxyamino)imidazole ribonucleotide mutase: purE (DK843_14305).
- 1-(5-Phospho-D-ribosyl)-5-amino-4-imidazolecarboxylate <=> 1-(5'-Phosphoribosyl)-5-amino-4-(N-succinocarboxamide)-imidazole. ATP + 1-(5-Phospho-D-ribosyl)-5-amino-4-imidazolecarboxylate + L-Aspartate <=> ADP + Orthophosphate + 1-(5'-Phosphoribosyl)-5-amino-4-(N-succinocarboxamide)-imidazole (R04591, EC 6.3.2.6). Catalysed by phosphoribosylaminoimidazole-succinocarboxamide synthase: DK843_14320.
- 1-(5'-Phosphoribosyl)-5-amino-4-(N-succinocarboxamide)-imidazole <=> 1-(5'-Phosphoribosyl)-5-amino-4-imidazolecarboxamide. 1-(5'-Phosphoribosyl)-5-amino-4-(N-succinocarboxamide)-imidazole <=> Fumarate + 1-(5'-Phosphoribosyl)-5-amino-4-imidazolecarboxamide (R04559, EC 4.3.2.2). Catalysed by adenylosuccinate lyase: DK843_09795.
- 1-(5'-Phosphoribosyl)-5-amino-4-imidazolecarboxamide <=> 1-(5'-Phosphoribosyl)-5-formamido-4-imidazolecarboxamide. 10-Formyltetrahydrofolate + 1-(5'-Phosphoribosyl)-5-amino-4-imidazolecarboxamide <=> Tetrahydrofolate + 1-(5'-Phosphoribosyl)-5-formamido-4-imidazolecarboxamide (R04560, EC 2.1.2.3). Catalysed by phosphoribosylaminoimidazolecarboxamide formyltransferase / IMP cyclohydrolase: purH.
- 2-Octaprenyl-6-methoxy-1,4-benzoquinone <=> 2-Octaprenyl-3-methyl-6-methoxy-1,4-benzoquinone. 2-Octaprenyl-6-methoxy-1,4-benzoquinone + S-Adenosyl-L-methionine <=> 2-Octaprenyl-3-methyl-6-methoxy-1,4-benzoquinone + S-Adenosyl-L-homocysteine (R04990). Catalysed by demethylmenaquinone methyltransferase / 2-methoxy-6-polyprenyl-1,4-benzoquinol methylase: DK843_17905.
- 2-Octaprenyl-3-methyl-5-hydroxy-6-methoxy-1,4-benzoquinone <=> Ubiquinone-8. 2-Octaprenyl-3-methyl-5-hydroxy-6-methoxy-1,4-benzoquinone + S-Adenosyl-L-methionine <=> Ubiquinone-8 + S-Adenosyl-L-homocysteine (R05614, EC 2.1.1.64). Catalysed by 2-polyprenyl-6-hydroxyphenyl methylase / 3-demethylubiquinone-9 3-methyltransferase: DK843_18150.
- meso-2,3-Butanediol <=> (R)-Acetoin. meso-2,3-Butanediol + NAD+ <=> (R)-Acetoin + NADH + H+ (R10505, EC 1.1.1.-). Catalysed by meso-butanediol dehydrogenase / (S,S)-butanediol dehydrogenase / diacetyl reductase: DK843_01370.
- UDP-glucose <=> D-Glucose 1-phosphate. UTP + D-Glucose 1-phosphate <=> Diphosphate + UDP-glucose (R00289, EC 2.7.7.9). Catalysed by UTP--glucose-1-phosphate uridylyltransferase: galU (DK843_10025), galU (DK843_12110).
- D-Fructose <=> D-Fructose 6-phosphate. ATP + D-Fructose <=> ADP + D-Fructose 6-phosphate (R00760, EC 2.7.1.4). Catalysed by fructokinase: DK843_20255.
- Prephytoene diphosphate <=> all-trans-Phytoene + Diphosphate (R07270, EC 2.5.1.32). Catalysed by 15-cis-phytoene synthase: hpnD.
- Enzyme N6-(dihydrolipoyl)lysine + NAD+ <=> Enzyme N6-(lipoyl)lysine + NADH + H+ (R07618, EC 1.8.1.4). Catalysed by dihydrolipoyl dehydrogenase: DK843_00430, lpdA.

Other genes on the map
- DK843_07515: phosphate acyltransferase PlsX [K03621; EC 2.3.1.274]
- DK843_16570: Sterol-binding domain protein [K24843]

Modules complete in this genome
- Valine/isoleucine biosynthesis, pyruvate => valine / 2-oxobutanoate => isoleucine (M00019)
- Cysteine biosynthesis, serine => cysteine (M00021)
- Shikimate pathway, phosphoenolpyruvate + erythrose-4P => chorismate (M00022)
- Tryptophan biosynthesis, chorismate => tryptophan (M00023)
- Phenylalanine biosynthesis, chorismate => phenylpyruvate => phenylalanine (M00024)
- Histidine biosynthesis, PRPP => histidine (M00026)
- Glyoxylate cycle (M00012)
- Ubiquinone biosynthesis, prokaryotes, chorismate (+ polyprenyl-PP) => ubiquinol (M00117)
- Threonine biosynthesis, aspartate => homoserine => threonine (M00018)
- Heme biosynthesis, plants and bacteria, glutamate => heme (M00121)
- Leucine biosynthesis, 2-oxoisovalerate => 2-oxoisocaproate (M00432)
- Siroheme biosynthesis, glutamyl-tRNA => siroheme (M00846)
- dTDP-L-Rha biosynthesis, Glc-1P => dTDP-L-Rha (M00793)
- Violacein biosynthesis, tryptophan => violacein (M00808)
- Ubiquinone biosynthesis, O2-independent, prokaryotes, chorismate (+ polyprenyl-PP) => ubiquinol (M00989)
